Cardiolipin Biosynthesis CL(15:0/i-19:0/21:0/25:0) (SMP0279815)

Organism: Mus musculus
Category: Metabolite Pathway / Metabolic

Description:
Cardiolipin (CL) is an important component of the inner mitochondrial membrane where it constitutes about 20% of the total lipid composition. It is essential for the optimal function of numerous enzymes that are involved in mitochondrial energy metabolism (Wikipedia). Cardiolipin biosynthesis occurs mainly in the mitochondria, but there also exists an alternative synthesis route for CDP-diacylglycerol that takes place in the endoplasmic reticulum. This second route may supplement this pathway. All membrane-localized enzymes are coloured dark green in the image. First, dihydroxyacetone phosphate (or glycerone phosphate) from glycolysis is used by the cytosolic enzyme glycerol-3-phosphate dehydrogenase [NAD(+)] to synthesize sn-glycerol 3-phosphate. Second, the mitochondrial outer membrane enzyme glycerol-3-phosphate acyltransferase esterifies an acyl-group to the sn-1 position of sn-glycerol 3-phosphate to form 1-acyl-sn-glycerol 3-phosphate (lysophosphatidic acid or LPA). Third, the enzyme 1-acyl-sn-glycerol-3-phosphate acyltransferase converts LPA into phosphatidic acid (PA or 1,2-diacyl-sn-glycerol 3-phosphate) by esterifying an acyl-group to the sn-2 position of the glycerol backbone. PA is then transferred to the inner mitochondrial membrane to continue cardiolipin synthesis. Fourth, magnesium-dependent phosphatidate cytidylyltransferase catalyzes the conversion of PA into CDP-diacylglycerol. Fifth, CDP-diacylglycerol--glycerol-3-phosphate 3-phosphatidyltransferase synthesizes phosphatidylglycerophosphate (PGP). Sixth, phosphatidylglycerophosphatase and protein-tyrosine phosphatase dephosphorylates PGP to form phosphatidylglycerol (PG). Last, cardiolipin synthase catalyzes the synthesis of cardiolipin by transferring a phosphatidyl group from a second CDP-diacylglycerol to PG. It requires a divalent metal cation cofactor.

References:
PMID 3027100, PMID 3755721, PMID 3015943, PMID 1721057, PMID 16682971, PMID 16141072